ecModel_batch (SysBioChalmers/EnzymeConstrained_humanModels): Ether lipid metabolism
Organism: Homo sapiens
47 reactions and 24 genes.

1. (arm)
   2-acyl-1-alkyl-sn-glycero-3-phosphate + H2O -> pmet_HMR_7598  (cytosol)
   Genes: PLPP1 or LPIN2 or PLPPR2 or LPIN3 or LPIN1 or PLPP2 or PLPP5 or PLPP3

2. (No1)
   7.8468e-07 prot_O14494 [extracellular] + pmet_HMR_7598 [cytosol] -> 1-alkyl-2-acylglycerol [cytosol] + Pi [cytosol]
   Genes: PLPP1

3. (arm)
   1-alkyl-2-acylglycerol + CDP-choline -> pmet_HMR_7600  (cytosol)
   Genes: CHPT1 or CEPT1

4. (No1)
   0.99562 prot_Q8WUD6 [extracellular] + pmet_HMR_7600 [cytosol] -> 1-radyl-2-acyl-sn-glycero-3-phosphocholine [cytosol] + CMP [cytosol] + H+ [cytosol]
   Genes: CHPT1

5. (arm)
   1-radyl-2-acyl-sn-glycero-3-phosphocholine + H2O -> pmet_HMR_7615  (cytosol)
   Genes: PLA2G4A or PLA2G12A or PLA2G4F or JMJD7-PLA2G4B or PLAAT3 or PLA2G6 or PLA2G2A or PLA2G4B

6. (No1)
   1.3275e-08 prot_P47712 [extracellular] + pmet_HMR_7615 [cytosol] -> 1-organyl-2-lyso-sn-glycero-3-phosphocholine [cytosol] + H+ [cytosol] + fatty acid pool [cytosol]
   Genes: PLA2G4A

7. (arm)
   1-organyl-2-lyso-sn-glycero-3-phosphocholine + acyl-CoA pool -> pmet_HMR_7614  (cytosol)
   Genes: LPCAT2 or LPCAT3 or LPCAT1 or LPCAT4

8. (No1)
   0.00038389 prot_Q7L5N7 [extracellular] + pmet_HMR_7614 [cytosol] -> 1-radyl-2-acyl-sn-glycero-3-phosphocholine [cytosol] + CoA [cytosol]
   Genes: LPCAT2

9. (No2)
   0.00038389 prot_Q6P1A2 [extracellular] + pmet_HMR_7614 [cytosol] -> 1-radyl-2-acyl-sn-glycero-3-phosphocholine [cytosol] + CoA [cytosol]
   Genes: LPCAT3

10. (No3)
   0.00038389 prot_Q8NF37 [extracellular] + pmet_HMR_7614 [cytosol] -> 1-radyl-2-acyl-sn-glycero-3-phosphocholine [cytosol] + CoA [cytosol]
   Genes: LPCAT1

11. (No4)
   0.00038389 prot_Q643R3 [extracellular] + pmet_HMR_7614 [cytosol] -> 1-radyl-2-acyl-sn-glycero-3-phosphocholine [cytosol] + CoA [cytosol]
   Genes: LPCAT4

12. (No2)
   1.3275e-08 prot_Q9BZM1 [extracellular] + pmet_HMR_7615 [cytosol] -> 1-organyl-2-lyso-sn-glycero-3-phosphocholine [cytosol] + H+ [cytosol] + fatty acid pool [cytosol]
   Genes: PLA2G12A

13. (No3)
   1.3275e-08 prot_Q68DD2 [extracellular] + pmet_HMR_7615 [cytosol] -> 1-organyl-2-lyso-sn-glycero-3-phosphocholine [cytosol] + H+ [cytosol] + fatty acid pool [cytosol]
   Genes: PLA2G4F

14. (No4)
   0.00025253 prot_P53816 [extracellular] + pmet_HMR_7615 [cytosol] -> 1-organyl-2-lyso-sn-glycero-3-phosphocholine [cytosol] + H+ [cytosol] + fatty acid pool [cytosol]
   Genes: PLAAT3

15. (No5)
   1.3275e-08 prot_O60733 [extracellular] + pmet_HMR_7615 [cytosol] -> 1-organyl-2-lyso-sn-glycero-3-phosphocholine [cytosol] + H+ [cytosol] + fatty acid pool [cytosol]
   Genes: PLA2G6

16. (No6)
   1.3275e-08 prot_P14555 [extracellular] + pmet_HMR_7615 [cytosol] -> 1-organyl-2-lyso-sn-glycero-3-phosphocholine [cytosol] + H+ [cytosol] + fatty acid pool [cytosol]
   Genes: PLA2G2A

17. (No7)
   1.3275e-08 prot_P0C869 [extracellular] + pmet_HMR_7615 [cytosol] -> 1-organyl-2-lyso-sn-glycero-3-phosphocholine [cytosol] + H+ [cytosol] + fatty acid pool [cytosol]
   Genes: PLA2G4B

18. (No2)
   0.0046975 prot_Q9Y6K0 [extracellular] + pmet_HMR_7600 [cytosol] -> 1-radyl-2-acyl-sn-glycero-3-phosphocholine [cytosol] + CMP [cytosol] + H+ [cytosol]
   Genes: CEPT1

19. (No2)
   7.8468e-07 prot_Q92539 [extracellular] + pmet_HMR_7598 [cytosol] -> 1-alkyl-2-acylglycerol [cytosol] + Pi [cytosol]
   Genes: LPIN2

20. (No3)
   7.8468e-07 prot_Q96GM1 [extracellular] + pmet_HMR_7598 [cytosol] -> 1-alkyl-2-acylglycerol [cytosol] + Pi [cytosol]
   Genes: PLPPR2

21. (No4)
   7.8468e-07 prot_Q9BQK8 [extracellular] + pmet_HMR_7598 [cytosol] -> 1-alkyl-2-acylglycerol [cytosol] + Pi [cytosol]
   Genes: LPIN3

22. (No5)
   7.8468e-07 prot_Q14693 [extracellular] + pmet_HMR_7598 [cytosol] -> 1-alkyl-2-acylglycerol [cytosol] + Pi [cytosol]
   Genes: LPIN1

23. (No6)
   7.8468e-07 prot_O43688 [extracellular] + pmet_HMR_7598 [cytosol] -> 1-alkyl-2-acylglycerol [cytosol] + Pi [cytosol]
   Genes: PLPP2

24. (No7)
   7.8468e-07 prot_Q8NEB5 [extracellular] + pmet_HMR_7598 [cytosol] -> 1-alkyl-2-acylglycerol [cytosol] + Pi [cytosol]
   Genes: PLPP5

25. (No8)
   7.8468e-07 prot_O14495 [extracellular] + pmet_HMR_7598 [cytosol] -> 1-alkyl-2-acylglycerol [cytosol] + Pi [cytosol]
   Genes: PLPP3

26. fatty acyl-CoA reduction (arm)
   2 H+ + 2 NADPH + acyl-CoA pool -> pmet_HMR_10061  (peroxisome)
   Genes: FAR2 or FAR1

27. fatty acyl-CoA reduction (No1)
   pmet_HMR_10061 [peroxisome] + 1.292e-06 prot_Q96K12 [extracellular] -> CoA [peroxisome] + 2 NADP+ [peroxisome] + Hydroxy Alkyl Chain [peroxisome]
   Genes: FAR2

28. fatty acyl-CoA reduction (No2)
   pmet_HMR_10061 [peroxisome] + 1.292e-06 prot_Q8WVX9 [extracellular] -> CoA [peroxisome] + 2 NADP+ [peroxisome] + Hydroxy Alkyl Chain [peroxisome]
   Genes: FAR1

29. (arm)
   1-(1-alkenyl)-sn-glycero-3-phosphoethanolamine + acyl-CoA pool -> pmet_HMR_7602  (cytosol)
   Genes: LPCAT2 or LPCAT3 or LPCAT1 or LPCAT4

30. (No1)
   0.00038389 prot_Q7L5N7 [extracellular] + pmet_HMR_7602 [cytosol] -> CoA [cytosol] + O-1-alk-1-enyl-2-acyl-sn-glycero-3-phosphoethanolamine [cytosol]
   Genes: LPCAT2

31. (arm)
   H2O + O-1-alk-1-enyl-2-acyl-sn-glycero-3-phosphoethanolamine -> pmet_HMR_7603  (cytosol)
   Genes: PLA2G4A or PLA2G12A or PLA2G4F or JMJD7-PLA2G4B or PLAAT3 or PLA2G6 or PLA2G2A or PLA2G4B

32. (No1)
   1.3275e-08 prot_P47712 [extracellular] + pmet_HMR_7603 [cytosol] -> 1-(1-alkenyl)-sn-glycero-3-phosphoethanolamine [cytosol] + H+ [cytosol] + fatty acid pool [cytosol]
   Genes: PLA2G4A

33. (No2)
   1.3275e-08 prot_Q9BZM1 [extracellular] + pmet_HMR_7603 [cytosol] -> 1-(1-alkenyl)-sn-glycero-3-phosphoethanolamine [cytosol] + H+ [cytosol] + fatty acid pool [cytosol]
   Genes: PLA2G12A

34. (No3)
   1.3275e-08 prot_Q68DD2 [extracellular] + pmet_HMR_7603 [cytosol] -> 1-(1-alkenyl)-sn-glycero-3-phosphoethanolamine [cytosol] + H+ [cytosol] + fatty acid pool [cytosol]
   Genes: PLA2G4F

35. (No4)
   0.00025253 prot_P53816 [extracellular] + pmet_HMR_7603 [cytosol] -> 1-(1-alkenyl)-sn-glycero-3-phosphoethanolamine [cytosol] + H+ [cytosol] + fatty acid pool [cytosol]
   Genes: PLAAT3

36. (No5)
   1.3275e-08 prot_O60733 [extracellular] + pmet_HMR_7603 [cytosol] -> 1-(1-alkenyl)-sn-glycero-3-phosphoethanolamine [cytosol] + H+ [cytosol] + fatty acid pool [cytosol]
   Genes: PLA2G6

37. (No6)
   1.3275e-08 prot_P14555 [extracellular] + pmet_HMR_7603 [cytosol] -> 1-(1-alkenyl)-sn-glycero-3-phosphoethanolamine [cytosol] + H+ [cytosol] + fatty acid pool [cytosol]
   Genes: PLA2G2A

38. (No7)
   1.3275e-08 prot_P0C869 [extracellular] + pmet_HMR_7603 [cytosol] -> 1-(1-alkenyl)-sn-glycero-3-phosphoethanolamine [cytosol] + H+ [cytosol] + fatty acid pool [cytosol]
   Genes: PLA2G4B

39. (No2)
   0.00038389 prot_Q6P1A2 [extracellular] + pmet_HMR_7602 [cytosol] -> CoA [cytosol] + O-1-alk-1-enyl-2-acyl-sn-glycero-3-phosphoethanolamine [cytosol]
   Genes: LPCAT3

40. (No3)
   0.00038389 prot_Q8NF37 [extracellular] + pmet_HMR_7602 [cytosol] -> CoA [cytosol] + O-1-alk-1-enyl-2-acyl-sn-glycero-3-phosphoethanolamine [cytosol]
   Genes: LPCAT1

41. (No4)
   0.00038389 prot_Q643R3 [extracellular] + pmet_HMR_7602 [cytosol] -> CoA [cytosol] + O-1-alk-1-enyl-2-acyl-sn-glycero-3-phosphoethanolamine [cytosol]
   Genes: LPCAT4

42. (arm)
   1-alkyl-2-acetyl-sn-glycerol + CDP-choline -> pmet_HMR_7610  (cytosol)
   Genes: CHPT1 or CEPT1

43. (No1)
   0.99562 prot_Q8WUD6 [extracellular] + pmet_HMR_7610 [cytosol] -> 2-acetyl-1-alkyl-sn-glycero-3-phosphocholine [cytosol] + CMP [cytosol] + H+ [cytosol]
   Genes: CHPT1

44. (reversible) (arm)
   2-acetyl-1-alkyl-sn-glycero-3-phosphocholine + CMP + H+ -> pmet_HMR_7610_REV  (cytosol)
   Genes: CHPT1 or CEPT1

45. (reversible) (No1)
   0.99562 prot_Q8WUD6 [extracellular] + pmet_HMR_7610_REV [cytosol] -> 1-alkyl-2-acetyl-sn-glycerol [cytosol] + CDP-choline [cytosol]
   Genes: CHPT1

46. (reversible) (No2)
   0.0046975 prot_Q9Y6K0 [extracellular] + pmet_HMR_7610_REV [cytosol] -> 1-alkyl-2-acetyl-sn-glycerol [cytosol] + CDP-choline [cytosol]
   Genes: CEPT1

47. (No2)
   0.0046975 prot_Q9Y6K0 [extracellular] + pmet_HMR_7610 [cytosol] -> 2-acetyl-1-alkyl-sn-glycero-3-phosphocholine [cytosol] + CMP [cytosol] + H+ [cytosol]
   Genes: CEPT1